Terpenoid backbone biosynthesis in Moraxella catarrhalis O35E
Subsystem of AGORA2 Moraxella catarrhalis O35E, a genome-scale metabolic model of Moraxella catarrhalis O35E, version 2.01. It holds 19 reactions and 15 genes.
Reactions are grouped by the subsystem they have in other AGORA2 strains.

- Glyceraldehyde 3-phosphate + H+ + Pyruvate -> CO2 + 1-deoxy-D-xylulose 5-phosphate in the cytoplasm. 1-deoxy-D-xylulose 5-phosphate synthase (EC 4.1.3.37), encoded by 857571.5.1379.peg.
- 1-deoxy-D-xylulose 5-phosphate + H+ + NADPH <-> 2-C-methyl-D-erythritol 4-phosphate + NADP+ in the cytoplasm. 1-deoxy-D-xylulose reductoisomerase, reversible (EC 1.1.1.267), encoded by EA1_RS02510 or WP_003672949.1.
- 2-C-methyl-D-erythritol 4-phosphate + CTP + H+ -> 4-(cytidine 5-diphospho)-2-C-methyl-D-erythritol + Diphosphate in the cytoplasm. 2-C-methyl-D-erythritol 4-phosphate cytidylyltransferase (EC 2.7.7.60), encoded by WP_003657534.1 or EA1_RS05830.
- 4-(cytidine 5-diphospho)-2-C-methyl-D-erythritol + ATP -> 2-phospho-4-(cytidine 5-diphospho)-2-C-methyl-D-erythritol + ADP + H+ in the cytoplasm. 4-(cytidine 5-diphospho)-2-C-methyl-D-erythritol kinase (EC 2.7.1.148), encoded by EA1_RS00850.
- 2-phospho-4-(cytidine 5-diphospho)-2-C-methyl-D-erythritol -> 2-C-methyl-D-erythritol 2,4-cyclodiphosphate + CMP in the cytoplasm. 2-C-methyl-D-erythritol 2,4-cyclodiphosphate synthase (EC 4.6.1.12), encoded by WP_036344357.1 or EA1_RS02745.
- 2-C-methyl-D-erythritol 2,4-cyclodiphosphate + NADH -> 1-hydroxy-2-methyl-2-(E)-butenyl 4-diphosphate + H2O + NAD+ in the cytoplasm. 2C-methyl-D-erythritol 2,4 cyclodiphosphate dehydratase (EC 1.17.7.1), encoded by EA1_RS05195.
- 1-hydroxy-2-methyl-2-(E)-butenyl 4-diphosphate + H+ + NADH -> Dimethylallyl diphosphate + H2O + NAD+ in the cytoplasm. 1-hydroxy-2-methyl-2-(E)-butenyl 4-diphosphate reductase (dmpp) (EC 1.17.1.2), encoded by EA1_RS01660 or WP_003658904.1.
- Aspulvinone E + 2 Dimethylallyl diphosphate <-> Aspulvinone H + 2 Diphosphate in the cytoplasm. Dimethylallyl-diphosphate:aspulvinone-E dimethylallyltransferase, encoded by EA1_RS05935.
- 1-hydroxy-2-methyl-2-(E)-butenyl 4-diphosphate + H+ + NADPH <-> Dimethylallyl diphosphate + H2O + NADP+ in the cytoplasm. 4-hydroxy-3-methylbut-2-enyl diphosphate reductase (NADP), reversible (EC 1.17.1.2), encoded by WP_003658904.1 or EA1_RS01660.
- Dimethylallyl diphosphate + Leachianone G <-> Diphosphate + Sophoraflavanone G in the cytoplasm. dimethylallyl-diphosphate:leachianone-G 2-dimethylallyltransferase, encoded by EA1_RS04115.
- 1-hydroxy-2-methyl-2-(E)-butenyl 4-diphosphate + H+ + NADH -> H2O + Isopentenyl diphosphate + NAD+ in the cytoplasm. 1-hydroxy-2-methyl-2-(E)-butenyl 4-diphosphate reductase (ipdp) (EC 1.17.1.2), encoded by WP_003658904.1 or EA1_RS01660.
- 2-trans,6-trans,10-trans-geranylgeranyl diphosphate(3-) + Isopentenyl diphosphate -> all-trans-Pentaprenyl diphosphate + Diphosphate in the cytoplasm. geranylgeranyltranstransferase (EC 2.5.1.81), encoded by DQN50_RS05550 [WP_003660152.1].
- Isopentenyl diphosphate + all-trans-Pentaprenyl diphosphate -> all-trans-Hexaprenyl diphosphate + Diphosphate in the cytoplasm. trans-pentaprenyltranstransferase (EC 2.5.1.90), encoded by DQN50_RS05550 [WP_003660152.1].
- all-trans-Hexaprenyl diphosphate + Isopentenyl diphosphate -> all-trans-Heptaprenyl diphosphate + Diphosphate in the cytoplasm. trans-hexaprenyltranstransferase (EC 2.5.1.30), encoded by DQN50_RS05550 [WP_003660152.1].
- all-trans-Heptaprenyl diphosphate + Isopentenyl diphosphate -> all-trans-Octaprenyl diphosphate + Diphosphate in the cytoplasm. all-trans-Heptaprenyltransferase (EC 2.5.1.90), encoded by DQN50_RS05550 [WP_003660152.1].
- Isopentenyl diphosphate + all-trans-Octaprenyl diphosphate -> all-trans-Nonaprenyl diphosphate; solanesyl diphosphate + Diphosphate in the cytoplasm. All-trans-Octaprenyltransferase, encoded by DQN50_RS05550 [WP_003660152.1].
- 4-hydroxybenzoate + all-trans-Nonaprenyl diphosphate; solanesyl diphosphate <-> Nonaprenyl-4-hydroxybenzoate + Diphosphate in the cytoplasm. solanesyl-diphosphate:4-hydroxybenzoate nonaprenyltransferase, encoded by EA1_RS05935.
- 1-hydroxy-2-methyl-2-(E)-butenyl 4-diphosphate + H+ + NADPH -> H2O + Isopentenyl diphosphate + NADP+ in the cytoplasm. isopentenyl-diphosphateNAD(P)+ oxidoreductase (EC 1.17.1.2), encoded by WP_003658904.1 or EA1_RS01660.
- H2O + O2 + Prenyl-L-cysteine -> L-cysteine + Hydrogen peroxide + Prenal in the cytoplasm. S-prenyl-L-cysteine:oxygen oxidoreductase, encoded by msrA [WP_003656334.1].